KBase model GCF_000196535.1: Pentose and glucuronate interconversions
Organism: Mobiluncus curtisii ATCC 43063
5 reactions and 6 genes.
The model file names no subsystems; reactions are grouped by the subsystem or pathway that their identifiers have in BiGG, VMH, KEGG or MetaCyc, so a group may be only a fragment of its pathway.

1. D-xylose aldose-ketose-isomerase (rxn01044_c0), EC 5.3.1.5
   Xylose ⇌ D-Lyxulose  (cytosol)
   Genes: xylA [HMPREF0573_RS07775]

2. ATP:D-xylulose 5-phosphotransferase (rxn01199_c0), EC 2.7.1.17
   ATP + D-Lyxulose ⇌ ADP + H+ + D-Xylulose5-phosphate  (cytosol)
   Genes: HMPREF0573_RS07780 and HMPREF0573_RS02650 and HMPREF0573_RS01475

3. UTP:alpha-D-glucose-1-phosphate uridylyltransferase (rxn00213_c0), EC 2.7.7.9
   UTP + Glucose-1-phosphate ⇌ PPi + UDP-glucose  (cytosol)
   Genes: HMPREF0573_RS02390

4. L-Arabitol:NADP+ 1-oxidoreductase (rxn01291_c0), EC 1.1.1.21
   NADP + L-Lyxitol ⇌ NADPH + H+ + L-Arabinose  (cytosol)
   Genes: HMPREF0573_RS07530

5. 2,5-dioxopentanoate:NADP+ 5-oxidoreductase (rxn00196_c0), EC 1.2.1.26, 1.2.1.3
   H2O + NADP + 2,5-Dioxopentanoate → NADPH + 2-Oxoglutarate + 2 H+  (cytosol)

Genes: HMPREF0573_RS07780, HMPREF0573_RS02650, HMPREF0573_RS01475, xylA, HMPREF0573_RS02390, HMPREF0573_RS07530